68892.124 (emmamglass/ProbioticsAndWomensHealth): Transport
Organism: Streptococcus infantis
45 reactions.
The model file names no subsystems; reactions are grouped by the subsystem or pathway that their identifiers have in BiGG, VMH, KEGG or MetaCyc, so a group may be only a fragment of its pathway.

1. Cotransport of L-phenylalanine and H+
   2 L-Phenylalanine [extracellular] + 2 H+ [extracellular] <=> 2 L-Phenylalanine [cytosol] + 2 H+ [cytosol]

2. adenosine transport via diffusion (extracellular to periplasm)
   Adenosine [extracellular] <=> Adenosine [cytosol]

3. Fructose-6-phosphate transport via phosphate antiport
   D-fructose-6-phosphate [extracellular] + 2 Phosphate [extracellular] <=> 2 Phosphate [cytosol] + D-fructose-6-phosphate [cytosol]

4. D-Fructose 6-phosphate transport via proton symport
   H+ [extracellular] + D-fructose-6-phosphate [extracellular] <=> H+ [cytosol] + D-fructose-6-phosphate [cytosol]

5. Oxaloacetate Decarboxylase (na pump)
   Oxaloacetate [extracellular] + 2 Na+ [extracellular] + H+ [extracellular] <=> 2 Na+ [cytosol] + CO2 [cytosol] + Pyruvate [cytosol]

6. Orotate transport via proton symport (2 H) (periplasm)
   Orotate [extracellular] + 2 H+ [extracellular] <=> 2 H+ [cytosol] + Orotate [cytosol]

7. -
   L-Glutamate [extracellular] + L-Proline [extracellular] <=> L-Glutamate [cytosol] + L-Proline [cytosol]

8. aspartate-glutamate peroxisomal shuttle
   L-Glutamate [extracellular] + L-Aspartate [extracellular] <=> L-Glutamate [cytosol] + L-Aspartate [cytosol]

9. Abc-Type Manganese Permease Complex, EC 3.6.3.35, 3.A.1.15.-, 7.2.2.c
   H2O [extracellular] + Mn2+ [extracellular] + ATP [cytosol] <=> Mn2+ [cytosol] + ADP [cytosol] + Phosphate [cytosol] + H+ [cytosol]

10. Thiamine Transport Via Abc System, EC 7.6.2.p
   Thiamin [extracellular] + H2O [extracellular] + ATP [cytosol] => ADP [cytosol] + Phosphate [cytosol] + H+ [cytosol] + Thiamin [cytosol]

11. JM_Cre_733
   Citrate [extracellular] + Oxaloacetate [extracellular] + H+ [extracellular] <=> Citrate [cytosol] + Oxaloacetate [cytosol] + H+ [cytosol]

12. rxn11077
   Ca2+ [extracellular] + Citrate [extracellular] <=> Ca2+ [cytosol] + Citrate [cytosol]

13. Trans-Rxnbwi-115401.Cm.Maizeexp.So3_So3
   Sulfite [extracellular] <=> Sulfite [cytosol]

14. Nicotinamide Transport
   Nicotinamide [extracellular] <=> Nicotinamide [cytosol]

15. Monosaccharide-Transporting Atpase, EC 3.6.3.17
   Thyminose [extracellular] + H2O [extracellular] + ATP [cytosol] => ADP [cytosol] + Phosphate [cytosol] + H+ [cytosol] + Thyminose [cytosol]

16. Phosphate Transport In/Out Via Three Na+ Symporter, EC 2.A.58.-.-
   Phosphate [extracellular] + 3 Na+ [extracellular] <=> Phosphate [cytosol] + 3 Na+ [cytosol]

17. Sulfite Reductase (methylmenaquinone)
   3 methymenaquinol 7 [extracellular] + Sulfite [extracellular] <=> 3 methylmenaquinone 7 [cytosol] + 3 H2O [cytosol] + H2S [cytosol]

18. Tetrathionate Reductase
   Tetrathionate [extracellular] + methymenaquinol 7 [extracellular] <=> 2 H2S2O3 [cytosol] + methylmenaquinone 7 [cytosol]

19. Chloride/Proton Antiport
   2 Cl- [extracellular] + H+ [extracellular] <=> H+ [cytosol] + 2 Cl- [cytosol]

20. Mg2+-Importing Atpase, EC 3.6.3.2, 7.2.2.m
   Mg [extracellular] + H2O [extracellular] + ATP [cytosol] => Mg [cytosol] + ADP [cytosol] + Phosphate [cytosol] + H+ [cytosol]

21. Riboflavin permease
   Riboflavin [extracellular] <=> Riboflavin [cytosol]

22. Pyridoxine active transporter
   H2O [cytosol] + ATP [cytosol] + Pyridoxol [extracellular] => ADP [cytosol] + Phosphate [cytosol] + H+ [cytosol] + Pyridoxol [cytosol]

23. Cotransport of L-leucine and H+
   2 L-Leucine [extracellular] + 2 H+ [extracellular] <=> 2 H+ [cytosol] + 2 L-Leucine [cytosol]

24. Nonpolar-Amino-Acid-Transporting Atpase, EC 3.6.3.22
   L-Valine [extracellular] + H2O [extracellular] + ATP [cytosol] => ADP [cytosol] + Phosphate [cytosol] + H+ [cytosol] + L-Valine [cytosol]

25. Cotransport of L-histidine and H+
   2 L-Histidine [extracellular] + 2 H+ [extracellular] <=> 2 H+ [cytosol] + 2 L-Histidine [cytosol]

26. Fumarate transport via proton symport (3 H) (periplasm)
   Fumarate [extracellular] + 3 H+ [extracellular] <=> 3 H+ [cytosol] + Fumarate [cytosol]

27. Light_rxn_1
   2 NADPH [cytosol] + O2 [cytosol] + 14 H+ [cytosol] => 2 H2O [extracellular] + 2 NADP [cytosol] + 12 H+ [extracellular]

28. Phosphate-Transporting Atpase, EC 3.6.3.27, 3.A.1.7.-, 7.3.2.1
   H2O [extracellular] + Phosphate [extracellular] + ATP [cytosol] => ADP [cytosol] + 2 Phosphate [cytosol] + H+ [cytosol]

29. Cotransport of L-methionine and H+
   2 L-Methionine [extracellular] + 2 H+ [extracellular] <=> 2 L-Methionine [cytosol] + 2 H+ [cytosol]

30. Rxnbwi-115367.Ce
   Co2+ [extracellular] + H2O [extracellular] + ATP [cytosol] <=> ADP [cytosol] + Phosphate [cytosol] + H+ [cytosol] + Co2+ [cytosol]

31. Folate Transport (Plasma Membrane)
   Folate [extracellular] <=> Folate [cytosol]

32. Biotin ABC transporter
   BIOT [extracellular] + H2O [extracellular] + ATP [cytosol] => ADP [cytosol] + Phosphate [cytosol] + H+ [cytosol] + BIOT [cytosol]

33. TRANS-RXN-227.cm
   Citrulline [extracellular] <=> Citrulline [cytosol]

34. Cotransport of L-cysteine and H+
   2 H+ [extracellular] + 2 L-Cysteine [extracellular] <=> 2 H+ [cytosol] + 2 L-Cysteine [cytosol]

35. L-Lysine Transport Out Via Proton Antiport Reversible
   L-Lysine [extracellular] + H+ [extracellular] <=> L-Lysine [cytosol] + H+ [cytosol]

36. Cotransport of L-serine and H+
   2 L-Serine [extracellular] + 2 H+ [extracellular] <=> 2 L-Serine [cytosol] + 2 H+ [cytosol]

37. Cotransport of L-alanine and H+
   2 L-Alanine [extracellular] + 2 H+ [extracellular] <=> 2 L-Alanine [cytosol] + 2 H+ [cytosol]

38. Cotransport of L-glycine and H+
   2 Glycine [extracellular] + 2 H+ [extracellular] <=> 2 Glycine [cytosol] + 2 H+ [cytosol]

39. L-tyrosine transport via diffusion (extracellular to periplasm)
   L-Tyrosine [extracellular] <=> L-Tyrosine [cytosol]

40. Trans-Rxnbwi-115637.Ce.Maizeexp.Ile_Ile
   H+ [extracellular] + L-Isoleucine [extracellular] <=> H+ [cytosol] + L-Isoleucine [cytosol]

41. Trans-Rxnbwi-115637.Ce.Maizeexp.Thr_Thr
   H+ [extracellular] + L-Threonine [extracellular] <=> H+ [cytosol] + L-Threonine [cytosol]

42. Trans-Rxnbwi-115637.Ce.Maizeexp.Trp_Trp, EC 2.A.3.1.-
   L-Tryptophan [extracellular] + H+ [extracellular] <=> L-Tryptophan [cytosol] + H+ [cytosol]

43. Trans-Rxnbwi-115362.Ce.Maizeexp.Asn_Asn
   L-Asparagine [extracellular] <=> L-Asparagine [cytosol]

44. sodium independent glutamine/arginine exchange
   L-Arginine [extracellular] + L-Glutamine [extracellular] <=> L-Arginine [cytosol] + L-Glutamine [cytosol]

45. Nitrogen exchange, diffusion
   N2 [extracellular] <=> N2 [cytosol]